suberin monomers biosynthesis in an organism or community that the file does not name
Subsystem of metaCyc (sthiele/pyasp), a genome-scale metabolic model of an organism or community that the file does not name. It holds 11 reactions.
The model file names no subsystems; reactions are grouped by the subsystem or pathway that their identifiers have in BiGG, VMH, KEGG or MetaCyc, so a group may be only a fragment of its pathway.

reaction | equation | compartment | EC | gene rule | PMID
PHENYLALANINE-AMMONIA-LYASE-RXN: L-Phenylalanine ammonia-lyase | L-phenylalanine: C9H11NO2 <-> trans-cinnamate: C9H7O2 + ammonia: H3N + H+: H | CCO-CYTOSOL | - | - | -
TRANS-CINNAMATE-4-MONOOXYGENASE-RXN: trans-cinnamate,NADPH:oxygen oxidoreductase (4-hydroxylating) | H+: H + trans-cinnamate: C9H7O2 + oxygen: O2 + NADPH: C21H26N7O17P3 <-> H2O: H2O + NADP+: C21H25N7O17P3 + 4-coumarate: C9H7O3 | CCO-CYTOSOL | - | - | -
RXN-1103 | H+: H + 4-coumarate: C9H7O3 + NADPH: C21H26N7O17P3 + oxygen: O2 <-> trans-caffeate: C9H7O4 + H2O: H2O + NADP+: C21H25N7O17P3 | CCO-CYTOSOL | - | - | -
RXN-1104: S-Adenosyl-L-methionine:3,4-dihydroxy-trans-cinnamate | trans-caffeate: C9H7O4 + S-adenosyl-L-methionine: C15H23N6O5S <-> H+: H + ferulate: C10H9O4 + S-adenosyl-L-homocysteine: C14H20N6O5S | CCO-CYTOSOL | - | - | -
CAFFEOYL-COA-O-METHYLTRANSFERASE-RXN: S-Adenosyl-L-methionine:caffeoyl-CoA 3-O-methyltransferase | caffeoyl-CoA: C30H38N7O19P3S + S-adenosyl-L-methionine: C15H23N6O5S <-> H+: H + feruloyl-CoA: C31H40N7O19P3S + S-adenosyl-L-homocysteine: C14H20N6O5S | CCO-CYTOSOL | - | - | -
TYRAMINE-N-FERULOYLTRANSFERASE-RXN: Feruloyl-CoA:tyramine N-(hydroxycinnamoyl)transferase | feruloyl-CoA: C31H40N7O19P3S + tyramine: C8H12NO <-> H+: H + N-feruloyltyramine: C18H19NO4 + coenzyme A: C21H32N7O16P3S | CCO-CYTOSOL | - | - | -
PALMITOYL-COA-HYDROLASE-RXN: Palmitoyl-CoA hydrolase | palmitoyl-CoA: C37H62N7O17P3S + H2O: H2O <-> H+: H + palmitate: C16H31O2 + coenzyme A: C21H32N7O16P3S | CCO-CYTOSOL | - | - | -
RXN-9666: acyl-coa thiolase (c18:1(c9)) | oleoyl-CoA: C39H64N7O17P3S + H2O: H2O <-> H+: H + oleate: C18H33O2 + coenzyme A: C21H32N7O16P3S | CCO-CYTOSOL | - | - | -
RXN-1126: 3,4-Dihydroxy-trans-cinnamate:CoA ligase (AMP-forming) | trans-caffeate: C9H7O4 + coenzyme A: C21H32N7O16P3S + ATP: C10H13N5O13P3 <-> H+: H + caffeoyl-CoA: C30H38N7O19P3S + AMP: C10H12N5O7P + diphosphate: HO7P2 | CCO-CYTOSOL | - | - | -
RXN-2121 | 18-hydroxyoleate: C18H33O3 + NADP+: C21H25N7O17P3 <-> H+: H + 18-oxo-oleate: C18H31O3 + NADPH: C21H26N7O17P3 | CCO-CYTOSOL | - | - | -
RXN-2122 | 18-oxo-oleate: C18H31O3 + NADP+: C21H25N7O17P3 + H2O: H2O <-> 2 H+: H + octadecenedioate: C18H30O4 + NADPH: C21H26N7O17P3 | CCO-CYTOSOL | - | - | -